Degradation of aromatic compounds - Abrus precatorius (Indian licorice)
KEGG pathway aprc01220
Organism: Abrus precatorius (Indian licorice) (Eukaryotes > Plants > Eudicots > Pea family)
Derived from the reference map by orthology, which does not show that the pathway is active here.
Class: Pathway map

[Reactions]
trans-Cinnamate => 4-Coumarate. trans-Cinnamate + [Reduced NADPH---hemoprotein reductase] + Oxygen <=> 4-Coumarate + [Oxidized NADPH---hemoprotein reductase] + H2O (R02253, EC 1.14.14.91). Catalysed by trans-cinnamate 4-monooxygenase: 113846441, 113848901, 113872659.
6-Hydroxyhexanoic acid => Adipate semialdehyde. 6-Hydroxyhexanoic acid + NADP+ <=> Adipate semialdehyde + NADPH + H+ (R05231, EC 1.1.1.2). Catalysed by alcohol dehydrogenase (NADP+): 113849306, 113849389, 113860153, 113862633, 113862958, 113863816.
1-Hydroxymethylnaphthalene => 1-Naphthaldehyde. 1-Hydroxymethylnaphthalene + NAD+ <=> 1-Naphthaldehyde + NADH + H+ (R06917, EC 1.1.1.1). Catalysed by S-(hydroxymethyl)glutathione dehydrogenase / alcohol dehydrogenase: 113847783, 113860687, 113863929, 113865227, 113865492, 113872235.
(2-Naphthyl)methanol => 2-Naphthaldehyde. (2-Naphthyl)methanol + NAD+ <=> 2-Naphthaldehyde + NADH + H+ (R06927, EC 1.1.1.1). Catalysed by S-(hydroxymethyl)glutathione dehydrogenase / alcohol dehydrogenase: 113847783, 113860687, 113863929, 113865227, 113865492, 113872235.
Cinnamoyl-CoA => p-Coumaroyl-CoA. Cinnamoyl-CoA + [Reduced NADPH---hemoprotein reductase] + Oxygen <=> p-Coumaroyl-CoA + [Oxidized NADPH---hemoprotein reductase] + H2O (R08815, EC 1.14.14.91). Catalysed by trans-cinnamate 4-monooxygenase: 113846441, 113848901, 113872659.
